# Cardiolipin Biosynthesis CL(a-13:0/i-17:0/i-19:0/i-16:0) (SMP0047112, PW048018)

Organism: Homo sapiens
Category: Disease

## Summary
Cardiolipin (CL) is an important component of the inner mitochondrial membrane where it constitutes about 20% of the total lipid composition. It is essential for the optimal function of numerous enzymes that are involved in mitochondrial energy metabolism. (Wikipedia) Cardiolipin biosynthesis occurs mainly in the mitochondria, but there also exists an alternative synthesis route for CDP-diacylglycerol that takes place in the endoplasmic reticulum. This second route may supplement this pathway. All membrane-localized enzymes are coloured dark green in the image. First, dihydroxyacetone phosphate (or glycerone phosphate) from glycolysis is used by the cytosolic enzyme glycerol-3-phosphate dehydrogenase [NAD(+)] to synthesize sn-glycerol 3-phosphate. Second, the mitochondrial outer membrane enzyme glycerol-3-phosphate acyltransferase esterifies an acyl-group to the sn-1 position of sn-glycerol 3-phosphate to form 1-acyl-sn-glycerol 3-phosphate (lysophosphatidic acid or LPA). Third, the enzyme 1-acyl-sn-glycerol-3-phosphate acyltransferase converts LPA into phosphatidic acid (PA or 1,2-diacyl-sn-glycerol 3-phosphate) by esterifying an acyl-group to the sn-2 position of the glycerol backbone. PA is then transferred to the inner mitochondrial membrane to continue cardiolipin synthesis. Fourth, magnesium-dependent phosphatidate cytidylyltransferase catalyzes the conversion of PA into CDP-diacylglycerol. Fifth, CDP-diacylglycerol--glycerol-3-phosphate 3-phosphatidyltransferase synthesizes phosphatidylglycerophosphate (PGP). Sixth, phosphatidylglycerophosphatase and protein-tyrosine phosphatase dephosphorylates PGP to form phosphatidylglycerol (PG). Last, cardiolipin synthase catalyzes the synthesis of cardiolipin by transferring a phosphatidyl group from a second CDP-diacylglycerol to PG. It requires a divalent metal cation cofactor. Newly synthesized cardiolipins undergo remodeling, a process carried out by the enzyme tafazzin. A mutated tafazzin gene disrupts this post-synthetic remodeling and causes Barth syndrome (BTHS), an X-linked human disease (PMID: 16973164). BTHS patients seem to lack acyl specificity and consequently, many potential cardiolipin species can exist (PMID: 16226238).

## Reactions and transport
1. NADH + Dihydroxyacetone phosphate + Hydrogen Ion => NAD + Glycerol 3-phosphate; enzyme: Glycerol-3-phosphate dehydrogenase [NAD(+)], cytoplasmic (GPD1)
2. Anteisotridecanoyl-CoA + Glycerol 3-phosphate => Coenzyme A + LPA(a-13:0/0:0); enzyme: Glycerol-3-phosphate acyltransferase 1, mitochondrial (GPAM)
3. Isoheptadecanoyl-CoA + LPA(a-13:0/0:0) => Coenzyme A + PA(a-13:0/i-17:0); enzyme: 1-acyl-sn-glycerol-3-phosphate acyltransferase epsilon (AGPAT5)
4. Cytidine triphosphate + PA(a-13:0/i-17:0) => CDP-DG(a-13:0/i-17:0) + Pyrophosphate; enzyme: Phosphatidate cytidylyltransferase 2 (CDS2); EC 2.7.7.41
5. CDP-DG(a-13:0/i-17:0) + Glycerol 3-phosphate => Cytidine monophosphate + PGP(a-13:0/i-17:0); enzyme: CDP-diacylglycerol--glycerol-3-phosphate 3-phosphatidyltransferase, mitochondrial (PGS1); EC 2.7.8.5
6. Water + PGP(a-13:0/i-17:0) => Phosphate + PG(a-13:0/i-17:0); enzyme: Phosphatidylglycerophosphatase and protein-tyrosine phosphatase 1 (PTPMT1)
7. CDP-DG(i-19:0/i-16:0) + PG(a-13:0/i-17:0) => Cytidine monophosphate + CL(a-13:0/i-17:0/i-19:0/i-16:0); enzyme: Cardiolipin synthase (CRLS1)

## Linked pathways
Glycolysis via Dihydroxyacetone phosphate

## Proteins
Phosphatidate cytidylyltransferase 2 (CDS2, O95674); Cardiolipin synthase (CRLS1, Q9UJA2); CDP-diacylglycerol--glycerol-3-phosphate 3-phosphatidyltransferase, mitochondrial (PGS1, Q32NB8); Glycerol-3-phosphate acyltransferase 1, mitochondrial (GPAM, Q9HCL2); Glycerol-3-phosphate dehydrogenase [NAD(+)], cytoplasmic (GPD1, P21695); Phosphatidylglycerophosphatase and protein-tyrosine phosphatase 1 (PTPMT1, Q8WUK0); 1-acyl-sn-glycerol-3-phosphate acyltransferase epsilon (AGPAT5, Q9NUQ2)

## Metabolites
Anteisotridecanoyl-CoA; CDP-DG(a-13:0/i-17:0); CDP-DG(i-19:0/i-16:0); CL(a-13:0/i-17:0/i-19:0/i-16:0); Coenzyme A; Cytidine monophosphate; Cytidine triphosphate; Dihydroxyacetone phosphate; Glycerol 3-phosphate; Hydrogen Ion; Isoheptadecanoyl-CoA; LPA(a-13:0/0:0); NAD; NADH; PA(a-13:0/i-17:0); PG(a-13:0/i-17:0); PGP(a-13:0/i-17:0); Phosphate; Pyrophosphate; Water

## References
PMID 16678169, PMID 21173190, PMID 22409430, PMID 18238778, PMID 16460752, PMID 24549054, PMID 7772607, PMID 14702039, PMID 17974005